# Aminoacyl-tRNA biosynthesis - Caulobacter sp. ErkDOM-YI
KEGG pathway caue00970
Organism: Caulobacter sp. ErkDOM-YI (Prokaryotes > Bacteria > Alphaproteobacteria > Caulobacter)
The steps and any description are KEGG's general ones. This genome's genes are matched to them by orthology.
Only part of this genome's gene assignments is listed here.
Class: Genetic Information Processing > Translation

## Reactions
L-Tyrosine => L-Tyrosyl-tRNA(Tyr). ATP + L-Tyrosine + tRNA(Tyr) <=> AMP + Diphosphate + L-Tyrosyl-tRNA(Tyr) (R02918, EC 6.1.1.1). Catalysed by tyrosyl-tRNA synthetase: tyrS (ACN2C6_08515).
L-Arginine => L-Arginyl-tRNA(Arg). ATP + L-Arginine + tRNA(Arg) <=> AMP + Diphosphate + L-Arginyl-tRNA(Arg) (R03646, EC 6.1.1.19). Catalysed by arginyl-tRNA synthetase: argS (ACN2C6_15605).
L-Asparaginyl-tRNA(Asn) => L-Aspartyl-tRNA(Asn). L-Asparaginyl-tRNA(Asn) + L-Glutamate + Orthophosphate + ADP <=> L-Aspartyl-tRNA(Asn) + L-Glutamine + ATP + H2O (R04212, EC 6.3.5.6). Catalysed by aspartyl-tRNA(Asn)/glutamyl-tRNA(Gln) amidotransferase subunit B: gatB (ACN2C6_06715); aspartyl-tRNA(Asn)/glutamyl-tRNA(Gln) amidotransferase subunit C: gatC (ACN2C6_06700).
Glutaminyl-tRNA => L-Glutamyl-tRNA(Gln). Glutaminyl-tRNA + L-Glutamate + Orthophosphate + ADP <=> L-Glutamyl-tRNA(Gln) + L-Glutamine + ATP + H2O (R03905, EC 6.3.5.7). Catalysed by aspartyl-tRNA(Asn)/glutamyl-tRNA(Gln) amidotransferase subunit B: gatB; aspartyl-tRNA(Asn)/glutamyl-tRNA(Gln) amidotransferase subunit C: gatC.
L-Methionyl-tRNA + 10-Formyltetrahydrofolate <=> Tetrahydrofolate + N-Formylmethionyl-tRNA (R03940, EC 2.1.2.9). Catalysed by methionyl-tRNA formyltransferase: fmt (ACN2C6_00710).
L-Phenylalanine => L-Phenylalanyl-tRNA(Phe). ATP + L-Phenylalanine + tRNA(Phe) <=> AMP + Diphosphate + L-Phenylalanyl-tRNA(Phe) (R03660, EC 6.1.1.20). Catalysed by phenylalanyl-tRNA synthetase beta chain: pheT (ACN2C6_04380).
L-Proline => L-Prolyl-tRNA(Pro). ATP + L-Proline + tRNA(Pro) <=> AMP + Diphosphate + L-Prolyl-tRNA(Pro) (R03661, EC 6.1.1.15). Catalysed by prolyl-tRNA synthetase: proS (ACN2C6_07285).
L-Tryptophan => L-Tryptophanyl-tRNA(Trp). ATP + L-Tryptophan + tRNA(Trp) <=> AMP + Diphosphate + L-Tryptophanyl-tRNA(Trp) (R03664, EC 6.1.1.2). Catalysed by tryptophanyl-tRNA synthetase: trpS (ACN2C6_18405).
L-Glutamate => L-Glutamyl-tRNA(Glu). tRNA(Glu) + L-Glutamate + ATP <=> L-Glutamyl-tRNA(Glu) + Diphosphate + AMP (R05578, EC 6.1.1.17). Catalysed by glutamyl-tRNA synthetase: gltX (ACN2C6_07410).
